Exchange/demand reaction in Escherichia coli F11
Subsystem of AGORA2 Escherichia coli F11, a genome-scale metabolic model of Escherichia coli F11, version 2.01. It holds 560 reactions and 112 genes.

1. Demand for ATP, Cytosolic
   ATP + H2O -> ADP + H+ + phosphate  (cytosol)

2. DNA replication
   -> DNA replication  (cytosol)
   Genes: unknown gene and (ECF11_RS02295 or WP_000059111.1) and ECF11_RS23235 and unknown genes and (WP_001281242.1 or ECF11_RS01525) and unknown gene and (ECF11_RS05775 or WP_001298100.1) and ECF11_RS13715 and ECF11_RS19990 and unknown genes and ECF11_RS02300 and (WP_000783690.1 or WP_000761778.1 or ECF11_RS12400 or WP_000918833.1) and ECF11_RS13840 and unknown gene and (WP_001298010.1 or ECF11_RS02310) and ECF11_RS15055 and ECF11_RS25085 and ECF11_RS14715 and (WP_000290833.1 or WP_000126651.1 or ECF11_RS10955 or ECF11_RS19810) and ECF11_RS21685 and unknown gene

3. Protein biosynthesis
   -> Protein biosynthesis  (cytosol)
   Genes: ECF11_RS16270 and ECF11_RS11580 and ECF11_RS02740 and ECF11_RS11925 and ECF11_RS24220 and ECF11_RS04930 and ECF11_RS09025 and unknown gene and ECF11_RS15035 and ECF11_RS25015 and ECF11_RS23325 and ECF11_RS24270 and ECF11_RS24240 and ECF11_RS24265 and ECF11_RS08715 and ECF11_RS24245 and ECF11_RS22470 and ECF11_RS25575 and ECF11_RS09650 and ECF11_RS02745 and ECF11_RS24485 and unknown gene and ECF11_RS25565 and ECF11_RS09030 and ECF11_RS09635 and (ECF11_RS24280 or ECF11_RS25550) and ECF11_RS24025 and unknown gene and ECF11_RS24225 and ECF11_RS24490 and ECF11_RS20670 and ECF11_RS25570 and ECF11_RS24230 and ECF11_RS24235 and ECF11_RS15130 and ECF11_RS24285 and ECF11_RS08910 and ECF11_RS24260 and unknown gene and ECF11_RS24295 and ECF11_RS24255 and ECF11_RS09630 and ECF11_RS24290 and ECF11_RS25560 and ECF11_RS24215 and (ECF11_RS07230 or ECF11_RS18320 or ECF11_RS17635) and ECF11_RS04940 and ECF11_RS03105 and ECF11_RS24250 and ECF11_RS09620 and unknown gene and ECF11_RS09035 and ECF11_RS12560 and ECF11_RS11755 and ECF11_RS21675 and ECF11_RS09645 and (ECF11_RS25545 or ECF11_RS14720) and ECF11_RS02290 and ECF11_RS16320 and ECF11_RS08905 and unknown gene and ECF11_RS03100 and ECF11_RS07640 and ECF11_RS22485 and unknown gene and ECF11_RS24020 and ECF11_RS18700 and unknown gene and ECF11_RS24305 and ECF11_RS25000 and ECF11_RS04925 and ECF11_RS23330 and (ECF11_RS14505 or ECF11_RS25855) and ECF11_RS23320 and ECF11_RS00905 and (WP_000004426.1 or ECF11_RS24340) and unknown gene

4. RNA transcription
   -> RNA transcription  (cytosol)
   Genes: (ECF11_RS12395 or WP_000437371.1) and ECF11_RS23335 and ECF11_RS25005 and ECF11_RS13585 and ECF11_RS01990 and ECF11_RS24300 and (WP_001031057.1 or ECF11_RS11905) and (WP_000239730.1 or ECF11_RS02285) and ECF11_RS23340 and unknown genes and ECF11_RS21875 and unknown gene

Boundary reactions, cytosol, leaves the system: 4-Hydroxy-benzyl alcohol; 5-deoxyribose; 5-Methylthio-D-ribose; glycolaldehyde; Hydroquinone; Biotin; 5-Deoxyadenosine; glycine betaine; KDO(2)-lipid IV(A) with laurate.

Boundary reactions, cytosol, both ways: 4,5-dihydroxy-2,3-pentanedione; Produced biomass; 5,6-Dimethylbenzimidazole.

Boundary reactions, extracellular space, both ways: 1,5-Diaminopentane; 1-hydroxy S-ibuprofen; 1-hydroxy S-ibuprofen-glucuronide; 1-OH-midazolam-glucuronide; 1-OH-midazolam; meso-2,6-Diaminoheptanedioate; 2-Dehydro-3-deoxy-D-gluconate; 2-hydroxy-atorvastatin-acid / ortho-hydroxy-atorvastatin acid; 2-hydroxy-atorvastatin-acyl-glucuronide; 2-hydroxy-atorvastatin-lactone / ortho-hydroxy-atorvastatin lactone; 2-hydroxy-atorvastatin-lactone-glucuronide; 2-hydroxy-S-ibuprofen; 2-hydroxy S-ibuprofen-glucuronide; 2-Hydroxyphenylacetate; 2-Oxobutanoate; 2-Hydroxycarbamazepine; 2-Hydroxy Carbamazepine Glucuronide; 2-Hydroxymetronidazole; 2-Hydroxymetronidazole Glucuronide; 3-hydroxy S-ibuprofen; 3-hydroxy S-ibuprofen-glucuronide; 3-methoxy-acetaminophen; 3-Hydroxycarbamazepine; 3-Hydroxy Carbamazepine Glucuronide; 3-Hydroxydesloratadine; 3-Hydroxydesloratadine Glucuronide; 3-Hydroxy N-Desethylamiodarone (3-Hydroxy_MDEA) (M8); 3-Hydroxy N-Desethylamiodarone Glucuronide (3-Hydroxy_MDEA_Glc) (M15); 3-Hydroxymorphinan; 3-Hydroxymorphinan O-Glucuronide; 4-Aminobutanoate; 4-Aminobenzoate; 4-Dehydroxytempol; 4-Dehydroxytempol 1-O-Glucuronide; 4-OH-midazolam-glucuronide; 4-Hydroxydiclofenac; 4-Hydroxydiclofenac Glucuronide; 4-Hydroxybenzyl Ketoprofen; 4-Hydroxybenzyl Ketoprofen Glucuronide; 4-Hydroxy Levamisole (M1); 4-Hydroxy Levamisole Glucuronide; 4-Hydroxymethamphetamine; 4-Hydroxymethamphetamine Glucuronide; 4-Hydroxypropanolol; 4-Hydroxypropranolol Glucuronide; 4-Hydroxytriazolam; 4-Hydroxy Triazolam Glucuronide; 4-Hydroxyvoriconazole; 4-Hydroxyvoriconazole Glucuronide; 4-OH-midazolam; 5-Aminosalicylic Acid (Mesalamine); 5-Fluorouracil; 5-Methyltetrahydrofolate; 5-Hydroxy-Sulfapyridine; 5-Hydroxy-Sulfapyridine-O-Glucuronide; 5-hydroxy-fluvastatin; 5-hydroxy-fluvastatin-glucuronide; 6-beta-OH-gliclazide; 6-beta-OH-gliclazide-glucuronide; 6-hydroxy-fluvastatin; 6-hydroxy-fluvastatin-glucuronide; 7-beta-OH-gliclazide; 7-beta-OH-gliclazide-glucuronide; 7-Dehydrochenodeoxycholate; 3alpha,12alpha-Dihydroxy-7-oxo-5beta-cholanate; 7-hydroxy-Efavirenz; 7-hydroxy-Efavirenz Glucuronide; 8,14-Dihydroxyefavirenz; 8,14-Dihydroxyefavirenz Glucuronide; 8-hydroxy-Efavirenz; 8-hydroxy-Efavirenz Glucuronide; chenodeoxycholate; L-cysteate(1-); N-Hydroxylated Phenacetin; N-Hydroxylated Phenacetin Glucuronide; R-6-Hydroxywarfarin; R-6-Hydroxywarfarin Glucuronate; R-7-Hydroxywarfarin; R-7-Hydroxy Warfarin Glucuronate; R-8-Hydroxywarfarin; R-8-Hydroxywarfarin Glucuronate; S-4-Hydroxywarfarin; S-4-Hydroxywarfarin Glucuronate; S-6-Hydroxywarfarin; S-6-Hydroxywarfarin Glucuronate; Acetate; N-Acetyl-5-Aminosalicylic Acid; Acetyl 4-Aminobenzoylglycine; Acetyl 4-Aminobenzoylglycine Glucuronide; Acetoacetate; Acetaldehyde; N-acetyl-D-glucosamine; N-Acetylisoniazid; acetaminophen/ paracetamol; Acetaminophen Glucuronide; Acetaminophen glucuronide; Adenosine; Adenosylcobalamin; 2-Oxoglutarate; D-alanine; L-alanine; L-alanyl-L-aspartate; L-alanyl-L-glutamine; L-alanyl-L-glutamate; L-alanylglycine; L-alanyl-L-histidine; L-alanyl-L-leucine; L-alanyl-L-threonine; Allantoin; 4-Hydroxyalprazolam; 4-Hydroxyalprazolam Glucuronide; Alpha-Hydroxyalprazolam; Alpha-Hydroxyalprazolam Glucuronide; Desmethylalfentanil (AM14); Desmethylalfentanil Glucuronide (AM14 Glucuronide); AM1c (cyclosporine); AM1c-glucuronide (cyclosporine); N-(4-Hydroxyphenyl)Propanamide (AM5); N-(4-Hydroxyphenyl)Propanamide Glucuronide (AM5 Glucuronide); Desmethylnoralfentanil (AM6); Desmethylnoralfentanil Glucuronide (AM6 Glucuronide); Amiodarone; Carboxylamiodarone (M12); Carboxylamiodarone Glucuronide (M19); Amiodarone Glucuronide (M16); 4-Aminobenzoylglycine; 4-Aminobenzoylglycine Glucuronide; Oxidation Product Of M3 M6; Amantadine M6 Glucuronide; L-arabinose; Arbutin; L-arginine; L-asparagine; L-aspartate; atorvastatin-acid; atorvastatin-acyl-glucuronide / G2; atorvastatin-ether-glucuronide -G1; atorvastatin-lactone; atorvastatin-lactone-ether-glucuronide / G3; (Bis-(P-Hydroxyphenyl)-Pyridyl-2-Methane; Bis-(P-Hydroxy-Phenyl)-Pyridyl-2-Methane Glucuronide; BILR 355; BILR M10; BILR M12; BILR M14; BILR M15; BILR M16; BILR M7; Bosentan; Bosentan Glucuronide.

Boundary reactions, extracellular space, both ways: Biotin; Butyrate; butanesulfonate; benzoate; Benzoic Acid Glucuronide; Benzamide; calcium(2+); S-carboxy ibuprofen; S-carboxy ibuprofen glucuronide; Cob(I)alamin; Cob(II)alamin; Carbamazepine; Carbamazepine Glucuronide; Cadmium; CD6168; CD6168 Glucuronide; L-cysteinylglycine; Chloramphenicol; Chloramphenicol 3-Glucuronide; Choline; Cholate; Citrate; Chloride; Celecoxib; Carboxycelecoxib; Carboxycelecoxib Glucuronide; Celecoxib Glucuronide; Clopidogrel Carboxylic Acid; Clopidogrel Acyl-Beta-D-Glucuronide; Carbon dioxide; Co2+; L-Carnitine; cerivastatin-M1; cerivastatin-M23; cytosine; crotonobetaine; Cu2+; cerivastatin-M1-glucuronide; cerivastatin-M23-glucuronide; Cytidine; Deaminated Amiodarone (M5); Deaminated Amiodarone Glucuronide (M14); 2-deoxyadenosine; Diclofenac; Diclofenac Acyl Glucuronide; deoxycholic acid; Deoxycytidine; Di-N-Desethylamiodarone (DDEA); Di-N-Desethylamiodarone Glucuronide Conjugate (DDEA_Glc); Desmethylastemizole; Desmethylastemozole Glucuronide; Gemcitabine; 2,2-Difluorodeoxyuridine; glycochenodeoxycholate; Deoxyguanosine; 5,6-Dihydro-5-fluorouracil; Digoxin; Digoxin 16-Glucuronide; Deoxyinosine; Deleobuvir; Deleobuvir Glucuronide; Dimethylamine; 5-O-Desmethyl Donepezil; 6-O-Desmethyldonepezil; Donepezil Metabolite M11; Donepezil Metabolite M12; Donepezil Metabolite M13; Donepezil Metabolite M14; Donepezil Metabolite M9; Etravarine Dihydroxylated (M4, M5, M6); Etravarine Dihydroxylated Glucuronide; Dihydroxyvoriconazole; Dihydroxyvoriconazole Glucuronide; 2-deoxy-D-ribose; Deoxyuridine; Dextrorphan; Dextrorphan O-Glucuronide; Efavirenz; Efavirenz Glucuronide; Eltrombopag; Eltrombopag Glucuronide (M2); Eltrombopag M3 (Glucuronide Conjugate); Eltrombopag M4 (Glucuronide Conjugate); Estradiol c; 17beta-estradiol 3-glucosiduronic acid; Estriol c; 16-Glucuronide-estriol; Estrone cytosol; estrone 3-glucosiduronic acid; Ethanolamine; ethanesulfonate; Ethanol; Ezetimibe; Ezetimibe Glucuronide; formaldehyde; 5-Fluorocytosine; Fe2+; Fe3+; Ferrichrome; Folate; Formate; D-Fructose; D-Fructuronate; L-Fucose 1-phosphate; Fumarate; fluvastatin; fluvstatin-glucuronide; des-isopropyl-dihydro-fluvastatin-tetranor; des-isopropyl-dihydro-fluvastatin-tetranor-glucuronide; D-Glucose 6-phosphate; D-Galactose; D-Galactarate; D-Galactonate; galactitol; D-Galacturonate; D-Glucosamine; gamma-butyrobetaine; glycocholate; glucuronide-conjugate of 3-methoxy-acetaminophen; D-glucose; D-gluconate; D-glucarate(2-); D-glucuronate; L-glutamine; Galantamine; Galantamine Glucuronide; L-glutamate; Glycine; Glycyl-L-asparagine; Glycyl-L-aspartate; glycine betaine; Glycerol; Glycerol 3-phosphate; glycolate; Gly-Cys; Glycyl-L-glutamine; Glycyl-L-glutamate; Glycylleucine; Glycyl-L-methionine; Glycylphenylalanine; Glycylproline; Glycyl-L-tyrosine; Gemfibrozil; Gemfibrozil 1-O-Beta-Glucuronide; Gemfibrozil M1 (4-Ring Hydroxylated Metabolite); Gemfibrozil M2 (Benzyl Alcohol Metabolite); Gemfibrozil M3 (Benzoic Acid Metabolite); M3 Glucuronide; M2 Glucuronide; M1 Glucuronide.

Boundary reactions, extracellular space, both ways: Guanosine; glucuronide-thiomethyl-acetaminophen conjugate; proton; Hydrogen; Water; Hexadecanoate (n-C16:0); hexanesulfonate; Hg2+; L-histidine; Hesperetin; Hesperetin 3,7-Diglucuronide; Hesperetin 3-O-Glucuronide (Aglycone Of Hesperidin); Hesperetin 3-O-Sulfate; Hesperetin 3-O-Glucuronide 7-Sulfate; Hesperetin 7-O-Glucuronide (Aglycone Of Hesperidin); Hesperetin 7-O-Sulfate; Hesperetin 7-O-Glucuronide 3-Sulfate; Hypoxanthine; ibuprofen-S; ibuprofen acyl glucuronide; L-Idonate; L-isoleucine; Indomethacin; Indomethacin Glucuronide; indole-3-acetate; Indole; Inosine; Indinavir; Indanyl Glucuronide M1; Isethionic acid; Isoniazid; Isosorbide 5-Mononitrate; Isosorbide 5-Mononitrate 2-Beta-D-Glucuronide; potassium; Ketoprofen (2-(3-Benzoylphenyl)Propionic Acid); Ketoprofen Glucuronide; D-lactate; L-lactate; Lactulose; Lactose; L-leucine; Losartan-E3174/ losartan-M6; Losartan; Losartan-N1-glucuronide; Losartan-M4 (glucuronide derivative); Losartan-N2-glucuronide / Losartan-M7; L-lysine; L-malate; Maltose; Maltohexaose; maltotriose; D-Mannose; D-Mannose 6-phosphate; mannotriose (beta-1,4); Midazolam; Midazolam Glucuronide; Midazolam-Glucuronide; methanol; D-Methionine; L-methionine; L-methionyl-L-alanine; L-methionine-R-sulfoxide; L-Methionine Sulfoxide; magnesium; Misonidazole; Misonidazole Glucuronide; Mn2+; D-Mannitol; 3-(n-Morpholino)Propanesulfonic Acid; Menaquinone 7; Menaquinone 8; Morphine; Morphine 3-Glucuronide; Morphine 6-Glucuronide; methanesulfonate; Metronidazole; Metronidazole Beta-D-Glucuronide; Sodium; Nicotinate; Nicotinamide; Ammonium; NMN; Nitrite; Nitrate; Nisoldipine (M5); Nisoldipine (M5) Glucuronide; Norverapamil; Norverapamil Glucuronide; O2; octadecanoate (n-C18:0); O-Desmethylepigalantamine; O-Desmethylepigalantamine Glucuronide; O-Desmethylgalantamine; O-Desmethylgalantamine Glucuronide; Etravarine Monohydroxylated (M1, M2, M3); Etravarine Monohydroxylated Glucuronide (M7); P-Hydroxyphenobarbital; Phenobarbital O-Glucuronide; Ornithine; oxalate(2-); phenylacetate; Lead; L-phenylalanine; Protoheme; p-hydroxyphenylpropionic acid; 3-(3-Hydroxyphenyl)Propionate Glucuronide; Phenacetin Glucuronide; hydrogenphosphate; (R)-Pantothenate; Propionate; Diphosphate; Phenylpropanoate; L-proline; Probenecid; Probenecid Acyl Beta-D-Glucuronide; Prontosil; Prontosil Glucuronide; Propranolol; Propranolol Glucuronide; Paroxetine Mi; Paroxetine Mii; Paroxetine Mii Glucuronide; Paroxetine Mi Glucuronide; Putrescine; pitavastatin; pitavastatin-glucuronide; pravastatin; pravastatin glucuronide; Pyridoxamine; Pyridoxal; Pyridoxine; Ubiquinone-8; R406; Lactam N-Glucuronide Of R406; R529; Glucuronide R529; R788 (Fostamatinib); Regorafenib; regorafenib-N-ß-glucuronide; Repaglinide; Repaglinide Acyl-Beta-D-Glucuronide; D-ribose; Riboflavin; L-Rhamnose; SKF 104557 (N-Despropyl Ropinirole); SKF 104557 Carbamyl Glucuronide; SKF 96990; SKF 96990 Glucuronide; Hydroxy Ropinirole; SKF 89124 Glucuronide.

Boundary reactions, extracellular space, both ways: rosuvastatin; rosuvastatin-glucuronide; Salicin; Sb-611855 (Intermediate Of M3); Sb_Y (Intermediate Of M4); D-glucitol; SCH 488128; SCH 57871; SCH 57871 Glucuronide; D-serine; L-serine; Nw 1689 (N-Dealkylated Safinamide); Nw 1689 Acyl Glucuronide; Sulfathiazole; Sulfathiazole Glucuronide; Siroheme; simvastatin-acyl-glucuronide; 2-Sulfamoylacetylphenol; 2-Sulfamoylacetylphenol Glucuronide; simvastatin dihydroxy acid form; SN-38; SN38 glucuronide; sulfate; Spermidine; Sulfinpyrazone; Sulfinpyrazone Glucuronide; Sulfinpyrazone Sulfone; Sulfinpyrazone Sulfone Glucuronide; Sitagliptin; Sitagliptin M3 (Ether Glucuronide Conjugate Of A Hydroxylated Derivative); Sitagliptin M4 (N-Carbomyl Glucuronide Conjugate); Stachyose; Succinate; Sucrose; sulfoacetate; D-Tagaturonate; N-(2-Methyl-3-Chlorophenyl)-Anthranilic Acid; Taurine; taurocholate; taurochenodeoxycholate; Taurodeoxycholic acid; Troglitazone; Troglitazone Glucuronide; 5,6,7,8-Tetrahydrofolate; Thiamin; L-threonine; thiomethyl-sulphoxide-conjugate-acetaminophen; Thymidine; Tolfenamic Acid; Tolfenamic Acid 1A; Tolfenamic Acid 1B; Tolfenamic Acid 1X; Tolfenamic Acid 2; Tolfenamic Acid 2A; Tolfenamic Acid 3; Tolfenamic Acid 4; N-(2-Hydroxymethyl-3-Chlorophenyl)-Anthranilic Acid; N-(2-Hydroxymethyl-3-Chloro-4-Hydroxyphenyl)-Anthranilic Acid; N-(2-Formyl-3-Chlorophenyl) Anthranilic Acid; N-(2-Methyl-3- Chloro-4-Hydroxyphenyl)-Anthranilic Acid; Tolfenamic Acid M4A; N-(2-Methyl-3-Chloro-5-Hydroxyphenyl)-Anthranilic Acid; Tolfenamic Acid M5A; Tolfenamic Acid M5B; N-(2-Carboxy-3-Chlorophenyl)-Anthranilic Acid; N-(2-Methyl-3-Chloro-4-Metoxyphenyl)-Anthranilic Acid; Telmisartan; Telmisartan Glucuronide; trimethylamine; thiomethyl-conjugate-acetaminophen; Trimethylamine N-oxide; Tolcapone; Tolcapone N-Acetyl Amino Metabolite; Tolcapone N-Acetyl Amino Glucuronide; Tolcapone Amine Derivative; Tolcapone Amine Glucuronide; Tolcapone 3-Beta-D-Glucuronide; Tempol 1-O-Glucuronide And 4-O-Glucoside; Tempol 4-O-Glucoside; Tempol 4-O-Glucuronide; Tempol Hydroxylamine; Trehalose; L-tryptophan; thiomethyl-sulphoxide-acetaminophen-glucuronide; thiosulfate(2-); tetradecanoate (n-C14:0); L-tyrosine; uracil; Uridine; L-valine; Xanthine; xanthosine; aldehydo-D-xylose; Zinc.